EMBL GEMs Beduini massiliensis GM1: Nucleotide Metabolism
Organism: Beduini massiliensis GM1
3 reactions and 3 genes.
The model file names no subsystems; reactions are grouped by the subsystem or pathway that their identifiers have in BiGG, VMH, KEGG or MetaCyc, so a group may be only a fragment of its pathway.

reaction | equation | compartment | EC | gene rule | PMID
ADK2: Adenylate kinase (Inorganic triphosphate) | AMP + Inorganic triphosphate ⇌ ADP + Diphosphate | cytosol | 2.7.4.3 | WP_041139857.1 | -
CTPS1: CTP synthase  NH3 | ATP + Ammonium + UTP → ADP + CTP + 2 H+ + Phosphate | cytosol | 6.3.4.2 | WP_041138828.1 | -
MCSNAH: 5-Methylcytosine aminohydrolase | H+ + H2O + 5-Methylcytosine ⇌ Ammonium + Thymine | cytosol | 3.5.4.1 | WP_074434835.1 | -

Genes: WP_041139857.1, WP_041138828.1, WP_074434835.1